SRR22360838_bin.1 (ParkinsonLab/Chicken_microbiome): cis-vaccenate biosynthesis
Organism: an organism or community that the file does not name
41 reactions and 3 genes.

reaction | equation | compartment | EC | gene rule | PMID
rxn05324_c0: Dodecanoyl-[acyl-carrier protein]:malonyl-CoA C-acyltransferase(decarboxylating, oxoacyl- and enoyl-reducing) | H+ + NADH + (2E)-Dodecenoyl-[acp] → NAD + Dodecanoyl-ACP | cytosol | 1.3.1.9 | k141_10443_208_966 | -
rxn05345_c0: dodecanoyl-[acyl-carrier-protein]:malonyl-[acyl-carrier-protein] C-acyltransferase (decarboxylating) | H+ + Dodecanoyl-ACP + Malonyl-acyl-carrierprotein- → CO2 + ACP + 3-oxotetradecanoyl-acp | cytosol | 2.3.1.179, 2.3.1.41 | k141_5185_2465_3655 | -
rxn31225_c0: 3-oxoacyl-[acyl-carrier-protein] synthase III, beta-ketoacyl-ACP synthase III / 3-ketoacyl-acyl carrier protein synthase III (KAS III) | Acetyl-CoA + ACP ⇌ CoA + Acetyl-ACP | cytosol | 2.3.1.41, 2.3.1.179 | k141_5185_2465_3655 | -
rxn05347_c0: Acyl-[acyl-carrier-protein]:malonyl-[acyl-carrier-protein] C-acyltransferase (decarboxylating) | H+ + Malonyl-acyl-carrierprotein- + Acetyl-ACP → CO2 + ACP + Acetoacetyl-ACP | cytosol | 2.3.1.179, 2.3.1.41 | k141_5185_2465_3655 | -
rxn06556_c0: Dodecanoyl-[acyl-carrier-protein] hydrolase | H2O + Dodecanoyl-ACP → H+ + ACP + ddca | cytosol | 3.1.2.21 | k141_14211_6717_4483 | -
rxn05329_c0: (3R)-3-Hydroxybutanoyl-[acyl-carrier-protein] hydro-lyase | (R)-3-Hydroxybutanoyl-[acyl-carrier protein] → H2O + But-2-enoyl-[acyl-carrier protein] | cytosol | 4.2.1.59, 4.2.1.58, 4.2.1.60, 4.2.1.61 | - | -
rxn05322_c0: Butyryl-[acyl-carrier protein]:malonyl-CoA C-acyltransferase(decarboxylating, oxoacyl- and enoyl-reducing) | H+ + NADH + But-2-enoyl-[acyl-carrier protein] → NAD + Butyryl-ACP | cytosol | 1.3.1.9 | k141_10443_208_966 | -
rxn05346_c0: butyryl-[acyl-carrier protein]:malonyl-[acyl-carrier-protein] C-acyltransferase (decarboxylating) | H+ + Butyryl-ACP + Malonyl-acyl-carrierprotein- → CO2 + ACP + 3-Oxohexanoyl-[acp] | cytosol | 2.3.1.179, 2.3.1.41 | k141_5185_2465_3655 | -
rxn07981_c0: 3-hydroxyacyl-[acyl-carrier-protein] dehydratase (n-C4:0) | (R)-3-Hydroxyacyl-[acyl-carrier protein] ⇌ H2O + But-2-enoyl-[acyl-carrier protein] | cytosol | 4.2.1.59, 4.2.1.58, 4.2.1.60, 4.2.1.61 | - | -
rxn05330_c0: (3R)-3-Hydroxybutanoyl-[acyl-carrier-protein] hydro-lyase | D-3-Hydroxyhexanoyl-[acp] ⇌ H2O + (2E)-Hexenoyl-[acp] | cytosol | 4.2.1.59, 4.2.1.58, 4.2.1.60, 4.2.1.61 | - | -
rxn05326_c0: Hexanoyl-[acyl-carrier protein]:malonyl-CoA C-acyltransferase(decarboxylating, oxoacyl- and enoyl-reducing) | H+ + NADH + (2E)-Hexenoyl-[acp] → NAD + Hexanoyl-ACP | cytosol | 1.3.1.9 | k141_10443_208_966 | -
rxn05350_c0: hexanoyl-[acyl-carrier protein]:malonyl-[acyl-carrier-protein] C-acyltransferase (decarboxylating) | H+ + Hexanoyl-ACP + Malonyl-acyl-carrierprotein- → CO2 + ACP + 3-oxooctanoyl-acp | cytosol | 2.3.1.179, 2.3.1.41 | k141_5185_2465_3655 | -
rxn05332_c0: (3R)-3-Hydroxypalmitoyl-[acyl-carrier-protein] hydro-lyase | R-3-hydroxypalmitoyl-acyl-carrierprotein- ⇌ H2O + (2E)-Hexadecenoyl-[acp] | cytosol | 4.2.1.59, 4.2.1.58, 4.2.1.60, 4.2.1.61 | - | -
rxn05328_c0: Hexadecanoyl-[acyl-carrier protein]:malonyl-CoA C-acyltransferase(decarboxylating, oxoacyl- and enoyl-reducing) | H+ + NADH + (2E)-Hexadecenoyl-[acp] → NAD + hexadecanoyl-acp | cytosol | 1.3.1.9 | k141_10443_208_966 | -
rxn08392_c0: trans hexadecenoyl-[acp] reductase | H+ + NADH + (2E)-Hexadecenoyl-[acp] → NAD + Palmitoyl-ACP | cytosol | 1.3.1.9 | k141_10443_208_966 | -
rxn05333_c0: (3R)-3-Hydroxybutanoyl-[acyl-carrier-protein] hydro-lyase | (R)-3-Hydroxydecanoyl-[acyl-carrier protein] ⇌ H2O + (2E)-Decenoyl-[acp] | cytosol | 4.2.1.59, 4.2.1.58, 4.2.1.60, 4.2.1.61 | - | -
rxn05327_c0: Decanoyl-[acyl-carrier protein]:malonyl-CoA C-acyltransferase(decarboxylating, oxoacyl- and enoyl-reducing) | H+ + NADH + (2E)-Decenoyl-[acp] → NAD + Decanoyl-ACP | cytosol | 1.3.1.9 | k141_10443_208_966 | -
rxn05348_c0: Decanoyl-[acyl-carrier protein]:malonyl-[acyl-carrier-protein] C-acyltransferase (decarboxylating) | H+ + Decanoyl-ACP + Malonyl-acyl-carrierprotein- → CO2 + ACP + 3-oxododecanoyl-acp | cytosol | 2.3.1.179, 2.3.1.41 | k141_5185_2465_3655 | -
rxn08433_c0: fatty-acyl-ACP hydrolase | H2O + Decanoyl-ACP → H+ + ACP + Decanoate | cytosol | 3.1.2.14 | - | -
rxn05334_c0: (3R)-3-Hydroxybutanoyl-[acyl-carrier-protein] hydro-lyase | (R)-3-Hydroxyoctanoyl-[acyl-carrier protein] → H2O + (2E)-Octenoyl-[acp] | cytosol | 4.2.1.59, 4.2.1.58, 4.2.1.60, 4.2.1.61 | - | -
rxn05325_c0: Octanoyl-[acyl-carrier protein]:malonyl-CoA C-acyltransferase(decarboxylating, oxoacyl- and enoyl-reducing) | H+ + NADH + (2E)-Octenoyl-[acp] → NAD + Octanoyl-ACP | cytosol | 1.3.1.9 | k141_10443_208_966 | -
rxn05343_c0: Octanoyl-[acyl-carrier protein]:malonyl-[acyl-carrier-protein] C-acyltransferase (decarboxylating) | H+ + Octanoyl-ACP + Malonyl-acyl-carrierprotein- → CO2 + 3-oxodecanoyl-acp + ACP | cytosol | 2.3.1.179, 2.3.1.41 | k141_5185_2465_3655 | -
rxn08438_c0: fatty-acyl-ACP hydrolase | H2O + Octanoyl-ACP → H+ + ACP + octanoate | cytosol | 3.1.2.14 | - | -
rxn05335_c0: (3R)-3-Hydroxypalmitoyl-[acyl-carrier-protein] hydro-lyase | HMA ⇌ H2O + (2E)-Tetradecenoyl-[acp] | cytosol | 4.2.1.59, 4.2.1.58, 4.2.1.60, 4.2.1.61 | - | -
rxn05323_c0: Tetradecanoyl-[acyl-carrier protein]:malonyl-CoA C-acyltransferase(decarboxylating, oxoacyl- and enoyl-reducing) | H+ + NADH + (2E)-Tetradecenoyl-[acp] → NAD + Myristoyl-ACP | cytosol | 1.3.1.9 | k141_10443_208_966 | -
rxn05344_c0: Tetradecanoyl-[acyl-carrier protein]:malonyl-[acyl-carrier-protein] C-acyltransferase (decarboxylating) | H+ + Myristoyl-ACP + Malonyl-acyl-carrierprotein- → CO2 + ACP + 3-oxohexadecanoyl-acp | cytosol | 2.3.1.179, 2.3.1.41 | k141_5185_2465_3655 | -
rxn08434_c0: fatty-acyl-ACP hydrolase | H2O + Myristoyl-ACP → H+ + ACP + Myristic acid | cytosol | 3.1.2.14 | - | -
rxn05994_c0: acyl-[acyl-carrier-protein]:NAD+ oxidoreductase | H+ + NADH + trans-2,3-Dehydroacyl-[acyl-carrier protein] → NAD + Acyl-[acyl-carrier protein] | cytosol | 1.3.1.9 | k141_10443_208_966 | -
rxn06698_c0: (3R)-3-Hydroxypalmitoyl-[acyl-carrier protein] hydro-lyase | R-3-hydroxypalmitoyl-acyl-carrierprotein- ⇌ H2O + 2-Hexadecenoyl-[acyl-carrier protein] | cytosol | 4.2.1.59, 4.2.1.58, 4.2.1.60, 4.2.1.61 | - | -
rxn07579_c0: rxn07579 | H+ + NADH + (2E)-Octadecenoyl-[acp] → NAD + Stearoyl-[acyl-carrier protein] | cytosol | 1.3.1.9 | k141_10443_208_966 | -
rxn34724_c0: RXN-9548 | H2O + Stearoyl-[acyl-carrier protein] → H+ + ACP + ocdca | cytosol | 3.1.2.14 | - | -
rxn07976_c0: 3-hydroxyacyl-[acyl-carrier-protein] dehydratase (n-C12:1) | (R)-3-hydroxy-cis-dodec-5-enoyl-[acyl-carrier protein] → H2O + trans-3-cis-5-dodecenoyl-[acyl-carrier protein] | cytosol | 4.2.1.59, 4.2.1.58, 4.2.1.60, 4.2.1.61 | - | -
rxn08386_c0: enoyl-[acyl-carrier-protein] reductase (NADH) (n-C12:1) | H+ + NADH + trans-3-cis-5-dodecenoyl-[acyl-carrier protein] ⇌ NAD + cis-dodec-5-enoyl-[acyl-carrier protein] | cytosol | 1.3.1.9 | k141_10443_208_966 | -
rxn07977_c0: 3-hydroxyacyl-[acyl-carrier-protein] dehydratase (n-C14:1) | (R)-3-hydroxy-cis-myristol-7-eoyl-[acyl-carrier protein] → H2O + trans-3-cis-7-myristoleoyl-[acyl-carrier protein] | cytosol | 4.2.1.59, 4.2.1.58, 4.2.1.60, 4.2.1.61 | - | -
rxn08390_c0: enoyl-[acyl-carrier-protein] reductase (NADH) (n-C14:1) | H+ + NADH + trans-3-cis-7-myristoleoyl-[acyl-carrier protein] ⇌ NAD + Tetradecenoyl-ACP | cytosol | 1.3.1.9 | k141_10443_208_966 | -
rxn07978_c0: 3-hydroxyacyl-[acyl-carrier-protein] dehydratase (n-C16:1) | (R)-3-hydroxy-cis-palm-9-eoyl-[acyl-carrier protein] → H2O + trans-3-cis-9-palmitoleoyl-[acyl-carrier protein] | cytosol | 4.2.1.59, 4.2.1.58, 4.2.1.60, 4.2.1.61 | - | -
rxn08394_c0: enoyl-[acyl-carrier-protein] reductase (NADH) (n-C16:1) | H+ + NADH + trans-3-cis-9-palmitoleoyl-[acyl-carrier protein] ⇌ NAD + Hexadecenoyl-ACP | cytosol | 1.3.1.9 | k141_10443_208_966 | -
rxn07979_c0: 3-hydroxyacyl-[acyl-carrier-protein] dehydratase (n-C18:0) | R-3-Hydroxyoctadecanoyl-acyl-carrierprotein- → H2O + trans-octadec-2-enoyl-[acyl-carrier protein] | cytosol | 4.2.1.59, 4.2.1.58, 4.2.1.60, 4.2.1.61 | - | -
rxn07980_c0: 3-hydroxyacyl-[acyl-carrier-protein] dehydratase (n-C18:1) | (R)-3-hydroxy-cis-vacc-11-enoyl-[acyl-carrier protein] → H2O + trans-3-cis-11-vacceoyl-[acyl-carrier protein] | cytosol | 4.2.1.59, 4.2.1.58, 4.2.1.60, 4.2.1.61 | - | -
rxn08398_c0: enoyl-[acyl-carrier-protein] reductase (NADH) (n-C18:1) | H+ + NADH + trans-3-cis-11-vacceoyl-[acyl-carrier protein] ⇌ NAD + Octadecenoyl-ACP | cytosol | 1.3.1.9 | k141_10443_208_966 | -
rxn09456_c0: fatty-acyl-ACP hydrolase | H2O + Octadecanoyl-ACP → H+ + ACP + ocdca | cytosol | 3.1.2.14 | - | -